2702.348 (emmamglass/Gardnerella-Interactions): Fructose and mannose metabolism
Organism: Gardnerella vaginalis
5 reactions and 6 genes.
The model file names no subsystems; reactions are grouped by the subsystem or pathway that their identifiers have in BiGG, VMH, KEGG or MetaCyc, so a group may be only a fragment of its pathway.
Identifiers like dat:HRM2_08670 are KEGG genes, often of other species, which seem to stand in for this genome's matching genes.

reaction | equation | compartment | EC | gene rule | PMID
Protein-N(pai)-phosphohistidine:sugar N(pai)-phosphotransferase | D-Mannitol + Protein N-pros-phosphohistidine <-> Protein histidine + 1-O-phosphonato-D-mannitol | cytosol | 2.7.1.69 | dat:HRM2_08670 | -
Mannose-1-Phosphate Guanylyltransferase | D-Mannose1-phosphate + GTP -> GDP-mannose + PPi | cytosol | 2.7.7.13 | ful:C4N20_04100 | -
D-Glucitol:NAD+ 2-oxidoreductase | Sorbitol + NAD <-> NADH + H+ + D-Fructose | cytosol | 1.1.1.124, 1.1.1.138, 1.1.1.14 | lko:ABN16_04195 | -
ATP:D-fructose 6-phosphotransferase | D-Fructose + ATP <-> ADP + H+ + 6-O-phosphonato-beta-D-fructofuranose | cytosol | 2.7.1.1, 2.7.1.4 | lfr:LC40_1068 | -
D-mannose-6-phosphate aldose-ketose-isomerase | D-mannose-6-phosphate <-> 6-O-phosphonato-beta-D-fructofuranose | cytosol | 5.3.1.8 | lor:AYI71_07220 or wko:WKK_03240 | -

Genes: dat:HRM2_08670, ful:C4N20_04100, lfr:LC40_1068, lko:ABN16_04195, lor:AYI71_07220, wko:WKK_03240